# De Novo Triacylglycerol Biosynthesis TG(20:0/16:0/13:0) (SMP0158245)

Organism: Bos taurus
Category: Metabolite Pathway / Metabolic
Propagated by homology from SMP0026167

## Reactions among these elements
1. PA(20:0/16:0) + Water => DG(20:0/16:0/0:0) + Phosphate; catalysed by Phosphatidate phosphatase
2. DG(20:0/16:0/0:0) + Tridecanoyl-CoA => TG(20:0/16:0/13:0) + Coenzyme A; catalysed by Diacylglycerol O-acyltransferase
3. Dihydroxyacetone phosphate + NADH => Glycerol 3-phosphate + NAD; catalysed by Glycerol-3-phosphate dehydrogenase [NAD(+)], cytoplasmic (GPD1)
4. Eicosanoyl-CoA + Glycerol 3-phosphate => Coenzyme A + LysoPA(20:0/0:0); catalysed by Glycerol-3-phosphate acyltransferase (GNPAT)

## Proteins
Glycerol-3-phosphate dehydrogenase [NAD(+)], cytoplasmic (GPD1, Q5EA88)

## Metabolites
Coenzyme A; DG(20:0/16:0/0:0); Dihydroxyacetone phosphate; Eicosanoyl-CoA; Glycerol 3-phosphate; Hydrogen Ion; LysoPA(20:0/0:0); NAD; NADH; PA(20:0/16:0); Phosphate; TG(20:0/16:0/13:0); Tridecanoyl-CoA; Water

## Summary
A triglyceride (TG, triacylglycerol, TAG, or triacylglyceride) is an ester derived from glycerol and three fatty acids. Triglycerides are the main constituents of body fat in humans and other animals, as well as vegetable fat. They are also present in the blood to enable the bidirectional transference of adipose fat and blood glucose from the liver, and are a major component of human skin oils. (Wikipedia) De novo biosynthesis of triglycerides is also known as the phosphatidic acid pathway, and it is mainly associated with the liver and adipose tissue. All membrane-localized enzymes are coloured dark green in the image. First, dihydroxyacetone phosphate (or glycerone phosphate) from glycolysis is used by the cytosolic enzyme glycerol-3-phosphate dehydrogenase [NAD(+)] to synthesize sn-glycerol 3-phosphate. Second, the mitochondrial outer membrane enzyme glycerol-3-phosphate acyltransferase esterifies an acyl-group to the sn-1 position of sn-glycerol 3-phosphate to form 1-acyl-sn-glycerol 3-phosphate (lysophosphatidic acid or LPA). The next three steps are localized to the endoplasmic reticulum membrane. The enzyme 1-acyl-sn-glycerol-3-phosphate acyltransferase converts LPA into phosphatidic acid (1,2-diacyl-sn-glycerol 3-phosphate) by esterifying an acyl-group to the sn-2 position of the glycerol backbone. Next, magnesium-dependent phosphatidate phosphatase catalyzes the conversion of phosphatidic acid into diacylglycerol. Last, the enzyme diacylglycerol O-acyltransferase synthesizes triacylglycerol from diacylglycerol and a fatty acyl-CoA.

## References
PMID 16305752, PMID 16276094, PMID 11860120, PMID 19393038, PMID 11827942, PMID 12077321